AGORA2 Staphylococcus aureus subsp aureus NN50: Glycerophospholipid metabolism (part 1 of 2)
Organism: Staphylococcus aureus subsp aureus NN50
160 reactions and 22 genes.

1. 14-methyl-hexa-decanoyl-ACP[acyl-carrier-protein] transferase (AIHPDCOATA), EC 2.3.1.180
   14-methyl-hexa-decanoyl-ACP + CoA ⇌ acyl carrier protein + fa12coa,Anteiso-C17:0 CoA Anteisoheptadecanoyl-CoA  (cytosol)
   Genes: NN50_RS02785
   MetaNetX MNXR53361

2. 2-methylbutanoyl-CoA[acyl-carrier-protein] transferase (2MBCOATA), EC 2.3.1.180
   2-methylbutanoyl-CoA(4-) + acyl carrier protein ⇌ 2-methylbutanoyl-ACP,2-methylbutyryl-ACP + CoA  (cytosol)
   Genes: NN50_RS02785
   MetaNetX MNXR53357

3. 12-methyl-tetra-decanoyl-ACP[acyl-carrier-protein] transferase (AIPDCOATA), EC 2.3.1.180
   12-methyl-tetra-decanoyl-ACP + CoA ⇌ acyl carrier protein + fa4coa,Anteiso-C15:0 CoA Anteisopentadecanoyl-CoA  (cytosol)
   Genes: NN50_RS02785
   MetaNetX MNXR53360

4. 2-methylpropionyl-CoA[acyl-carrier-protein] transferase (IBCOATA), EC 2.3.1.180
   acyl carrier protein + isobutyryl-CoA(4-) ⇌ 2-methylpropionyl-ACP,isobutyryl-ACP + CoA  (cytosol)
   Genes: NN50_RS02785
   MetaNetX MNXR53359

5. 14-methyl-pentadecanoyl-ACP[acyl-carrier-protein] transferase (IHDCOATA), EC 2.3.1.180
   14-methyl-pentadecanoyl-ACP + CoA ⇌ acyl carrier protein + fa6coa,Iso-C16:0 CoA Isohexadecanoyl-CoA  (cytosol)
   Genes: NN50_RS02785
   MetaNetX MNXR53365

6. 15-methyl-hexa-decanoyl-ACP[acyl-carrier-protein] transferase (IHPDCOATA), EC 2.3.1.180
   15-methyl-hexa-decanoyl-ACP + CoA ⇌ acyl carrier protein + fa11coa, Iso-C17:0 CoA Isoheptadecanoyl-CoA  (cytosol)
   Genes: NN50_RS02785
   MetaNetX MNXR53363

7. 13-methyl-tetra-decanoyl-ACP[acyl-carrier-protein] transferase (IPDCOATA), EC 2.3.1.180
   13-methyl-tetra-decanoyl-ACP + CoA ⇌ acyl carrier protein + fa3coa,Iso-C15:0 CoA Isopentadecanoyl-CoA  (cytosol)
   Genes: NN50_RS02785
   MetaNetX MNXR53362

8. 12-methyl-tridecanoyl-ACP[acyl-carrier-protein] transferase (ITDCOATA), EC 2.3.1.180
   12-methyl-tridecanoyl-ACP + CoA ⇌ acyl carrier protein + fa1coa,Iso-C14:0 CoA Isotetradecanoyl-CoA  (cytosol)
   Genes: NN50_RS02785
   MetaNetX MNXR53364

9. 3-methylbutanoyl-CoA[acyl-carrier-protein] transferase (IVCOATA), EC 2.3.1.180
   acyl carrier protein + Isovaleryl-CoA ⇌ 3-methylbutanoyl-ACP,isovaleryl-ACP + CoA  (cytosol)
   Genes: NN50_RS02785
   MetaNetX MNXR53358

10. hexadecanoyl-ACP[acyl-carrier-protein] transferase (PMTCOATA), EC 2.3.1.180
   CoA + Palmitoyl-ACP (n-C16:0ACP) ⇌ acyl carrier protein + Palmitoyl-CoA (n-C16:0CoA)  (cytosol)
   Genes: NN50_RS02785
   MetaNetX MNXR78083

11. stearyl-ACP[acyl-carrier-protein] transferase (STCOATA), EC 2.3.1.180
   CoA + Octadecanoyl-ACP (n-C18:0ACP) ⇌ acyl carrier protein + Stearoyl-CoA (n-C18:0CoA)  (cytosol)
   Genes: NN50_RS02785
   MetaNetX MNXR53368

12. tetradecanoyl-ACP[acyl-carrier-protein] transferase (TDCOATA), EC 2.3.1.180
   CoA + Myristoyl-ACP (n-C14:0ACP) ⇌ acyl carrier protein + Tetradecanoyl-CoA (n-C14:0CoA)  (cytosol)
   Genes: NN50_RS02785
   MetaNetX MNXR53366

13. myristoyl-1-acylglycerol-3-phosphate O-acyltransferase (ACOAAGPAT140), EC 2.3.1.51
   1-tetradecanoyl-sn-glycerol 3-phosphate + Tetradecanoyl-CoA (n-C14:0CoA) → CoA + 1,2-ditetradecanoyl-sn-glycerol 3-phosphate  (cytosol)
   Genes: NN50_RS07025
   MetaNetX MNXR94333

14. CDP-diacylglycerol synthetase (n-C14:0) (DASYN140), EC 2.7.7.41
   CTP + H+ + 1,2-ditetradecanoyl-sn-glycerol 3-phosphate → CDP-1,2-ditetradecanoylglycerol + Diphosphate  (cytosol)
   Genes: NN50_RS10855
   MetaNetX MNXR82152

15. Phosphatidylglycerol synthase (n-C14:0) (PGSA140), EC 2.7.8.5
   CDP-1,2-ditetradecanoylglycerol + Glycerol 3-phosphate → CMP + H+ + Phosphatidylglycerophosphate (ditetradecanoyl, n-C14:0)  (cytosol)
   Genes: NN50_RS10745
   MetaNetX MNXR69693

16. stearoyl-1-acylglycerol-3-phosphate O-acyltransferase (ACOAAGPAT180), EC 2.3.1.51
   1-octadecanoyl-sn-glycerol 3-phosphate + Stearoyl-CoA (n-C18:0CoA) → CoA + 1,2-dioctadecanoyl-sn-glycerol 3-phosphate  (cytosol)
   Genes: NN50_RS07025
   MetaNetX MNXR94334

17. CDP-diacylglycerol synthetase (n-C18:0) (DASYN180), EC 2.7.7.41
   CTP + H+ + 1,2-dioctadecanoyl-sn-glycerol 3-phosphate → CDP-1,2-dioctadecanoylglycerol + Diphosphate  (cytosol)
   Genes: NN50_RS10855
   MetaNetX MNXR82154

18. Phosphatidylglycerol synthase (n-C18:0) (PGSA180), EC 2.7.8.5
   CDP-1,2-dioctadecanoylglycerol + Glycerol 3-phosphate → CMP + H+ + Phosphatidylglycerophosphate (dioctadecanoyl, n-C18:0)  (cytosol)
   Genes: NN50_RS10745
   MetaNetX MNXR69698

19. phosphatidylglycerol phosphate phosphatase (n-C18:0) (PGPP180), EC 3.1.3.27
   H2O + Phosphatidylglycerophosphate (dioctadecanoyl, n-C18:0) → Phosphatidylglycerol (dioctadecanoyl, n-C18:0) + phosphate  (cytosol)
   MetaNetX MNXR69686

20. stearoyl-cardiolipin synthase (CLPNS180), EC 2.7.8.-
   2 Phosphatidylglycerol (dioctadecanoyl, n-C18:0) ⇌ cardiolipin (tetraoctadecanoyl, n-C18:0) + Glycerol  (cytosol)
   Genes: NN50_RS01890 or NN50_RS10500
   MetaNetX MNXR80555

21. myristoyl-cardiolipin synthase (CLPNS140), EC 2.7.8.-
   2 Phosphatidylglycerol (ditetradecanoyl, n-C14:0) ⇌ cardiolipin (tetratetradecanoyl, n-C14:0) + Glycerol  (cytosol)
   Genes: NN50_RS10500 or NN50_RS01890
   MetaNetX MNXR94338

22. palmitoyl-cardiolipin synthase (CLPNS160), EC 2.7.8.-
   2 Phosphatidylglycerol (dihexadecanoyl, n-C16:0) ⇌ cardiolipin (tetrahexadecanoyl, n-C16:0) + Glycerol  (cytosol)
   Genes: NN50_RS10500 or NN50_RS01890
   MetaNetX MNXR80553

23. anteisopentadecanoyl-cardiolipin synthase (CLPNSAI15), EC 2.7.8.-
   2 Phosphatidylglycerol (12-methyl-tetradecanoyl, anteiso-C15) ⇌ cardiolipin (12-methyl-tetradecanoyl, anteiso-C15) + Glycerol  (cytosol)
   Genes: NN50_RS01890 or NN50_RS10500
   MetaNetX MNXR80560

24. anteisoheptadecanoyl-cardiolipin synthase (CLPNSAI17), EC 2.7.8.-
   2 Phosphatidylglycerol (14-methyl-hexadecanoyl, anteiso-C17) ⇌ cardiolipin (14-methyl-hexadecanoyl, anteiso-C17) + Glycerol  (cytosol)
   Genes: NN50_RS10500 or NN50_RS01890
   MetaNetX MNXR80557

25. isotetradecanoyl-cardiolipin synthase (CLPNSI14), EC 2.7.8.-
   2 Phosphatidylglycerol (12-methyltridecanoyl, iso-C14) ⇌ cardiolipin (12-methyl-tridecanoyl, iso-C14) + Glycerol  (cytosol)
   Genes: NN50_RS01890 or NN50_RS10500
   MetaNetX MNXR80558

26. isopentadecanoyl-cardiolipin synthase (CLPNSI15), EC 2.7.8.-
   2 Phosphatidylglycerol (13-methyltetradecanoyl, iso-C15) ⇌ cardiolipin (13-methyl-tetradecanoyl, iso-C15) + Glycerol  (cytosol)
   Genes: NN50_RS10500 or NN50_RS01890
   MetaNetX MNXR80559

27. isohexadecanoyl-cardiolipin synthase (CLPNSI16), EC 2.7.8.-
   2 Phosphatidylglycerol (14-methylpentadecanoyl, iso-C16) ⇌ cardiolipin (14-methyl-pentadecanoyl, iso-C16) + Glycerol  (cytosol)
   Genes: NN50_RS01890 or NN50_RS10500
   MetaNetX MNXR80561

28. isoheptadecanoyl-cardiolipin synthase (CLPNSI17), EC 2.7.8.-
   2 Phosphatidylglycerol (15-methyl-hexadecanoyl, iso-C17) ⇌ cardiolipin (15-methyl-hexadecanoyl, iso-C17) + Glycerol  (cytosol)
   Genes: NN50_RS10500 or NN50_RS01890
   MetaNetX MNXR80556

29. Glycerol Kinase (GLYK), EC 2.7.1.30
   ATP + Glycerol → ADP + Glycerol 3-phosphate + H+  (cytosol)
   Genes: NN50_RS10665
   Rhea 21647; KEGG R00847; MetaNetX MNXR100348

30. glycerol-3-phosphate acyltransferase (C12:0) (G3PAT120), EC 2.3.1.15
   Dodecanoyl-ACP (n-C12:0ACP) + Glycerol 3-phosphate → 1-acyl-sn-glycerol 3-phosphate(2-) + acyl carrier protein  (cytosol)
   Genes: NN50_RS10310 and NN50_RS02790
   MetaNetX MNXR55513

31. 1-tetradecanoyl-sn-glycerol 3-phosphate O-acyltransferase (n-C12:0) (AGPAT120), EC 2.3.1.51
   1-acyl-sn-glycerol 3-phosphate(2-) + Dodecanoyl-ACP (n-C12:0ACP) → acyl carrier protein + 1,2-didodecanoyl-sn-glycerol 3-phosphate  (cytosol)
   Genes: NN50_RS07025
   MetaNetX MNXR68311

32. CDP-diacylglycerol synthetase (n-C12:0) (DASYN120), EC 2.7.7.41
   CTP + H+ + 1,2-didodecanoyl-sn-glycerol 3-phosphate → CDP-1,2-didodecanoylglycerol + Diphosphate  (cytosol)
   Genes: NN50_RS10855
   MetaNetX MNXR68647

33. Phosphatidylglycerol synthase (n-C12:0) (PGSA120), EC 2.7.8.5
   CDP-1,2-didodecanoylglycerol + Glycerol 3-phosphate → CMP + H+ + Phosphatidylglycerophosphate (didodecanoyl, n-C12:0)  (cytosol)
   Genes: NN50_RS10745
   MetaNetX MNXR69692

34. Lysophospholipase L1 (2-acylglycerophosphotidate, n-C12:0) (LPLIPAL1A120), EC 3.1.1.5
   1-acyl-sn-glycerol 3-phosphate(2-) + H2O → laurate + Glycerol 3-phosphate + H+  (cytosol)
   Genes: NN50_RS10655 or NN50_RS04840
   MetaNetX MNXR3269

35. glycerol-3-phosphate acyltransferase (C14:0) (G3PAT140), EC 2.3.1.15
   Glycerol 3-phosphate + Myristoyl-ACP (n-C14:0ACP) → 1-tetradecanoyl-sn-glycerol 3-phosphate + acyl carrier protein  (cytosol)
   Genes: NN50_RS10310 and NN50_RS02790
   MetaNetX MNXR69065

36. 1-tetradecanoyl-sn-glycerol 3-phosphate O-acyltransferase (n-C14:0) (AGPAT140), EC 2.3.1.51
   1-tetradecanoyl-sn-glycerol 3-phosphate + Myristoyl-ACP (n-C14:0ACP) → acyl carrier protein + 1,2-ditetradecanoyl-sn-glycerol 3-phosphate  (cytosol)
   Genes: NN50_RS07025
   MetaNetX MNXR81582

37. Lysophospholipase L1 (2-acylglycerophosphotidate, n-C14:0) (LPLIPAL1A140), EC 3.1.1.5
   1-tetradecanoyl-sn-glycerol 3-phosphate + H2O → Glycerol 3-phosphate + H+ + tetradecanoate (n-C14:0)  (cytosol)
   Genes: NN50_RS10655 or NN50_RS04840
   MetaNetX MNXR3270

38. glycerol-3-phosphate acyltransferase (C14:1) (G3PAT141), EC 2.3.1.15
   Glycerol 3-phosphate + cis-tetradec-7-enoyl-[acyl-carrier protein] (n-C14:1) → 1-tetradec-7-enoyl-sn-glycerol 3-phosphate + acyl carrier protein  (cytosol)
   Genes: NN50_RS02790 and NN50_RS10310
   MetaNetX MNXR69066

39. 1-tetradec-7-enoyl-sn-glycerol 3-phosphate O-acyltransferase (n-C14:1) (AGPAT141), EC 2.3.1.51
   1-tetradec-7-enoyl-sn-glycerol 3-phosphate + cis-tetradec-7-enoyl-[acyl-carrier protein] (n-C14:1) → acyl carrier protein + 1,2-ditetradec-7-enoyl-sn-glycerol 3-phosphate  (cytosol)
   Genes: NN50_RS07025
   MetaNetX MNXR68313

40. CDP-diacylglycerol synthetase (n-C14:1) (DASYN141), EC 2.7.7.41
   CTP + H+ + 1,2-ditetradec-7-enoyl-sn-glycerol 3-phosphate → CDP-1,2-ditetradec-7-enoylglycerol + Diphosphate  (cytosol)
   Genes: NN50_RS10855
   MetaNetX MNXR68649

41. Phosphatidylglycerol synthase (n-C14:1) (PGSA141), EC 2.7.8.5
   CDP-1,2-ditetradec-7-enoylglycerol + Glycerol 3-phosphate → CMP + H+ + Phosphatidylglycerophosphate (ditetradec-7-enoyl, n-C14:1)  (cytosol)
   Genes: NN50_RS10745
   MetaNetX MNXR69694

42. Lysophospholipase L1 (2-acylglycerophosphotidate, n-C14:1) (LPLIPAL1A141), EC 3.1.1.5
   1-tetradec-7-enoyl-sn-glycerol 3-phosphate + H2O → Glycerol 3-phosphate + H+ + tetradecenoate (n-C14:1)  (cytosol)
   Genes: NN50_RS10655 or NN50_RS04840
   MetaNetX MNXR69333

43. glycerol-3-phosphate acyltransferase (C16:0) (G3PAT160), EC 2.3.1.15
   Glycerol 3-phosphate + Palmitoyl-ACP (n-C16:0ACP) → 1-hexadecanoyl-sn-glycerol 3-phosphate + acyl carrier protein  (cytosol)
   Genes: NN50_RS02790 and NN50_RS10310
   MetaNetX MNXR69067

44. palmitoyl-1-acylglycerol-3-phosphate O-acyltransferase (ACOAAGPAT160), EC 2.3.1.51
   1-hexadecanoyl-sn-glycerol 3-phosphate + Palmitoyl-CoA (n-C16:0CoA) → CoA + 1,2-dihexadecanoyl-sn-glycerol 3-phosphate  (cytosol)
   Genes: NN50_RS07025
   MetaNetX MNXR94332

45. CDP-diacylglycerol synthetase (n-C16:0) (DASYN160), EC 2.7.7.41
   CTP + H+ + 1,2-dihexadecanoyl-sn-glycerol 3-phosphate → CDP-1,2-dihexadecanoylglycerol + Diphosphate  (cytosol)
   Genes: NN50_RS10855
   MetaNetX MNXR82153

46. Phosphatidylglycerol synthase (n-C16:0) (PGSA160), EC 2.7.8.5
   CDP-1,2-dihexadecanoylglycerol + Glycerol 3-phosphate → CMP + H+ + Phosphatidylglycerophosphate (dihexadecanoyl, n-C16:0)  (cytosol)
   Genes: NN50_RS10745
   MetaNetX MNXR69695

47. 1-hexadecanoyl-sn-glycerol 3-phosphate O-acyltransferase (n-C16:0) (AGPAT160), EC 2.3.1.51
   1-hexadecanoyl-sn-glycerol 3-phosphate + Palmitoyl-ACP (n-C16:0ACP) → acyl carrier protein + 1,2-dihexadecanoyl-sn-glycerol 3-phosphate  (cytosol)
   Genes: NN50_RS07025
   MetaNetX MNXR81583

48. Lysophospholipase L1 (2-acylglycerophosphotidate, n-C16:0) (LPLIPAL1A160), EC 3.1.1.5
   1-hexadecanoyl-sn-glycerol 3-phosphate + H2O → Glycerol 3-phosphate + H+ + Hexadecanoate (n-C16:0)  (cytosol)
   Genes: NN50_RS10655 or NN50_RS04840
   MetaNetX MNXR69334

49. glycerol-3-phosphate acyltransferase (C16:1) (G3PAT161), EC 2.3.1.15
   Glycerol 3-phosphate + cis-hexadec-9-enoyl-[acyl-carrier protein] (n-C16:1) → 1-hexadec-9-enoyl-sn-glycerol 3-phosphate + acyl carrier protein  (cytosol)
   Genes: NN50_RS02790 and NN50_RS10310
   MetaNetX MNXR82925

50. 1-hexadec-7-enoyl-sn-glycerol 3-phosphate O-acyltransferase (n-C16:1) (AGPAT161), EC 2.3.1.51
   1-hexadec-9-enoyl-sn-glycerol 3-phosphate + cis-hexadec-9-enoyl-[acyl-carrier protein] (n-C16:1) → acyl carrier protein + 1,2-dihexadec-9-enoyl-sn-glycerol 3-phosphate  (cytosol)
   Genes: NN50_RS07025
   MetaNetX MNXR81585

51. CDP-diacylglycerol synthetase (n-C16:1) (DASYN161), EC 2.7.7.41
   CTP + H+ + 1,2-dihexadec-9-enoyl-sn-glycerol 3-phosphate → CDP-1,2-dihexadec-9-enoylglycerol + Diphosphate  (cytosol)
   Genes: NN50_RS10855
   MetaNetX MNXR68652

52. Phosphatidylglycerol synthase (n-C16:1) (PGSA161), EC 2.7.8.5
   CDP-1,2-dihexadec-9-enoylglycerol + Glycerol 3-phosphate → CMP + H+ + Phosphatidylglycerophosphate (dihexadec-9-enoyl, n-C16:1)  (cytosol)
   Genes: NN50_RS10745
   MetaNetX MNXR69697

53. Lysophospholipase L1 (2-acylglycerophosphotidate, n-C16:1) (LPLIPAL1A161), EC 3.1.1.5
   1-hexadec-9-enoyl-sn-glycerol 3-phosphate + H2O → Glycerol 3-phosphate + H+ + Hexadecenoate (n-C16:1)  (cytosol)
   Genes: NN50_RS04840 or NN50_RS10655
   MetaNetX MNXR80380

54. glycerol-3-phosphate acyltransferase (C18:0) (G3PAT180), EC 2.3.1.15
   Glycerol 3-phosphate + Octadecanoyl-ACP (n-C18:0ACP) → 1-octadecanoyl-sn-glycerol 3-phosphate + acyl carrier protein  (cytosol)
   Genes: NN50_RS02790 and NN50_RS10310
   MetaNetX MNXR82926

55. 1-octadecanoyl-sn-glycerol 3-phosphate O-acyltransferase (n-C18:0) (AGPAT180), EC 2.3.1.51
   1-octadecanoyl-sn-glycerol 3-phosphate + Octadecanoyl-ACP (n-C18:0ACP) → acyl carrier protein + 1,2-dioctadecanoyl-sn-glycerol 3-phosphate  (cytosol)
   Genes: NN50_RS07025
   MetaNetX MNXR81586

56. Phosphatidate phosphatase (n-C18:0) (PAPA180), EC 3.1.3.4
   H2O + 1,2-dioctadecanoyl-sn-glycerol 3-phosphate → 1,2-Diacyl-sn-glycerol (dioctadecanoyl, n-C18:0) + phosphate  (cytosol)
   MetaNetX MNXR94236

57. diacylglycerol kinase (n-C18:0) (DAGK180), EC 2.7.1.107
   1,2-Diacyl-sn-glycerol (dioctadecanoyl, n-C18:0) + ATP → ADP + H+ + 1,2-dioctadecanoyl-sn-glycerol 3-phosphate  (cytosol)
   Genes: NN50_RS09400
   MetaNetX MNXR94183

58. Lysophospholipase L1 (2-acylglycerophosphotidate, n-C18:0) (LPLIPAL1A180), EC 3.1.1.5
   1-octadecanoyl-sn-glycerol 3-phosphate + H2O → Glycerol 3-phosphate + H+ + octadecanoate (n-C18:0)  (cytosol)
   Genes: NN50_RS04840 or NN50_RS10655
   MetaNetX MNXR69336

59. glycerol-3-phosphate acyltransferase (C18:1) (G3PAT181), EC 2.3.1.15
   Glycerol 3-phosphate + cis-octadec-11-enoyl-[acyl-carrier protein] (n-C18:1) → 1-octadec-11-enoyl-sn-glycerol 3-phosphate + acyl carrier protein  (cytosol)
   Genes: NN50_RS02790 and NN50_RS10310
   MetaNetX MNXR82928

60. 1-octadec-7-enoyl-sn-glycerol 3-phosphate O-acyltransferase (n-C18:1) (AGPAT181), EC 2.3.1.51
   1-octadec-11-enoyl-sn-glycerol 3-phosphate + cis-octadec-11-enoyl-[acyl-carrier protein] (n-C18:1) → acyl carrier protein + 1,2-dioctadec-11-enoyl-sn-glycerol 3-phosphate  (cytosol)
   Genes: NN50_RS07025
   MetaNetX MNXR81588

61. CDP-diacylglycerol synthetase (n-C18:1) (DASYN181), EC 2.7.7.41
   CTP + H+ + 1,2-dioctadec-11-enoyl-sn-glycerol 3-phosphate → CDP-1,2-dioctadec-11-enoylglycerol + Diphosphate  (cytosol)
   Genes: NN50_RS10855
   MetaNetX MNXR68654

62. Phosphatidylglycerol synthase (n-C18:1) (PGSA181), EC 2.7.8.5
   CDP-1,2-dioctadec-11-enoylglycerol + Glycerol 3-phosphate → CMP + H+ + Phosphatidylglycerophosphate (dioctadec-11-enoyl, n-C18:1)  (cytosol)
   Genes: NN50_RS10745
   MetaNetX MNXR69699

63. Lysophospholipase L1 (2-acylglycerophosphotidate, n-C18:1) (LPLIPAL1A181), EC 3.1.1.5
   1-octadec-11-enoyl-sn-glycerol 3-phosphate + H2O → Glycerol 3-phosphate + H+ + octadecenoate (n-C18:1)  (cytosol)
   Genes: NN50_RS04840 or NN50_RS10655
   MetaNetX MNXR69337

64. anteisopentadecanoyl-glycerol-3-phosphate O-acyltransferase (G3PATAI15), EC 2.3.1.15
   fa4coa,Anteiso-C15:0 CoA Anteisopentadecanoyl-CoA + Glycerol 3-phosphate + H+ → 1-anteisopentadecanoyl-sn-glycerol 3-phosphate (12-methyl-tetradecanoyl, anteiso-C15) + CoA  (cytosol)
   Genes: NN50_RS02790 and NN50_RS10310
   MetaNetX MNXR28666

65. anteisopentadecanoyl-1-acylglycerol-3-phosphate O-acyltransferase (ACOAAGPATAI15), EC 2.3.1.51
   1-anteisopentadecanoyl-sn-glycerol 3-phosphate (12-methyl-tetradecanoyl, anteiso-C15) + fa4coa,Anteiso-C15:0 CoA Anteisopentadecanoyl-CoA → CoA + H+ + 1,2-dianteisopentadecanoyl-sn-glycerol 3-phosphate (12-methyl-tetradecanoyl, anteiso-C15)  (cytosol)
   Genes: NN50_RS07025
   MetaNetX MNXR28675

66. anteisopentadecanoyl-phosphatidate cytidylyltransferase (DASYNAI15), EC 2.7.7.41
   CTP + H+ + 1,2-dianteisopentadecanoyl-sn-glycerol 3-phosphate (12-methyl-tetradecanoyl, anteiso-C15) → CDP-1,2-dianteisopentadecanoylglycerol (12-methyl-tetradecanoyl, anteiso-C15) + Diphosphate  (cytosol)
   Genes: NN50_RS10855
   MetaNetX MNXR80505

67. anteisopentadecanoyl-CDPdiacylglycerolsn-glycerol-3-phosphate 3-phosphatidyltransferase (PGSAAI15), EC 2.7.8.5
   CDP-1,2-dianteisopentadecanoylglycerol (12-methyl-tetradecanoyl, anteiso-C15) + Glycerol 3-phosphate → CMP + H+ + Phosphatidylglycerophosphate (12-methyl-tetradecanoyl, anteiso-C15)  (cytosol)
   Genes: NN50_RS10745
   MetaNetX MNXR28720

68. anteisoheptadecanoyl-glycerol-3-phosphate O-acyltransferase (G3PATAI17), EC 2.3.1.15
   fa12coa,Anteiso-C17:0 CoA Anteisoheptadecanoyl-CoA + Glycerol 3-phosphate → 1-anteisoheptadecanoyl-sn-glycerol 3-phosphate (14-methyl-hexadecanoyl, anteiso-C17) + CoA  (cytosol)
   Genes: NN50_RS02790 and NN50_RS10310
   MetaNetX MNXR28663

69. anteisoheptadecanoyl-1-acylglycerol-3-phosphate O-acyltransferase (ACOAAGPATAI17), EC 2.3.1.51
   1-anteisoheptadecanoyl-sn-glycerol 3-phosphate (14-methyl-hexadecanoyl, anteiso-C17) + fa12coa,Anteiso-C17:0 CoA Anteisoheptadecanoyl-CoA → CoA + 1,2-dianteisoheptadecanoyl-sn-glycerol 3-phosphate (14-methyl-hexadecanoyl, anteiso-C17)  (cytosol)
   Genes: NN50_RS07025
   MetaNetX MNXR28671

70. anteisoheptadecanoyl-phosphatidate cytidylyltransferase (DASYNAI17), EC 2.7.7.41
   CTP + H+ + 1,2-dianteisoheptadecanoyl-sn-glycerol 3-phosphate (14-methyl-hexadecanoyl, anteiso-C17) → CDP-1,2-dianteisoheptadecanoylglycerol (14-methyl-hexadecanoyl, anteiso-C17) + Diphosphate  (cytosol)
   Genes: NN50_RS10855
   MetaNetX MNXR80502

71. anteisoheptadecanoyl-CDPdiacylglycerolsn-glycerol-3-phosphate 3-phosphatidyltransferase (PGSAAI17), EC 2.7.8.5
   CDP-1,2-dianteisoheptadecanoylglycerol (14-methyl-hexadecanoyl, anteiso-C17) + Glycerol 3-phosphate → CMP + H+ + Phosphatidylglycerophosphate (14-methyl-hexadecanoyl, anteiso-C17)  (cytosol)
   Genes: NN50_RS10745
   MetaNetX MNXR28717

72. anteisoheptadecanoyl-Phosphatidylglycerophosphate phosphohydrolase (PGPPAI17), EC 3.1.3.27
   H2O + Phosphatidylglycerophosphate (14-methyl-hexadecanoyl, anteiso-C17) → Phosphatidylglycerol (14-methyl-hexadecanoyl, anteiso-C17) + phosphate  (cytosol)
   MetaNetX MNXR28723

73. anteisoheptadecanoyl-CDPdiacylglycerol-serine O-phosphatidyltransferase (PSSAAI17), EC 2.7.8.8
   CDP-1,2-dianteisoheptadecanoylglycerol (14-methyl-hexadecanoyl, anteiso-C17) + L-serine → CMP + H+ + Phosphatidylserine (14-methyl-hexadecanoyl, anteiso-C17)  (cytosol)
   MetaNetX MNXR28684

74. anteisoheptadecanoyl-phosphatidylserine decarboxylase (PSDAI17), EC 4.1.1.65
   H+ + Phosphatidylserine (14-methyl-hexadecanoyl, anteiso-C17) → CO2 + Phosphatidylethanolamine (14-methyl-hexadecanoyl, anteiso-C17)  (cytosol)
   MetaNetX MNXR28690

75. anteisoheptadecanoyl-phosphatidic acid phosphatase (PAAI17P), EC 3.1.3.4
   H2O + 1,2-dianteisoheptadecanoyl-sn-glycerol 3-phosphate (14-methyl-hexadecanoyl, anteiso-C17) → 1,2-Dianteisoheptadecanoyl-sn-glycerol + phosphate  (cytosol)
   MetaNetX MNXR28696

76. anteisoheptadecanoyl-UDP-glucosyltransferase (monoglucosyl) (AIHDUDPMG)
   1,2-Dianteisoheptadecanoyl-sn-glycerol + UDPglucose ⇌ H+ + Monoglucosyl-1,2 dianteisoheptadecanoylglycerol + UDP  (cytosol)
   Genes: NN50_RS03945
   MetaNetX MNXR80529

77. anteisoheptadecanoyl-UDP-glucosyltransferase (diglucosyl) (AIHDUPDG)
   Monoglucosyl-1,2 dianteisoheptadecanoylglycerol + UDPglucose ⇌ Diglucosyl-1,2 dianteisoheptadecanoylglycerol + H+ + UDP  (cytosol)
   Genes: NN50_RS03945
   MetaNetX MNXR80520

78. anteisoheptadecanoyl-Diacylglycerol kinase (IAHDGK), EC 2.7.1.107
   1,2-Dianteisoheptadecanoyl-sn-glycerol + ATP → ADP + H+ + 1,2-dianteisoheptadecanoyl-sn-glycerol 3-phosphate (14-methyl-hexadecanoyl, anteiso-C17)  (cytosol)
   Genes: NN50_RS09400
   MetaNetX MNXR28711

79. isotetradecanoyl-glycerol-3-phosphate O-acyltransferase (G3PATI14), EC 2.3.1.15
   Glycerol 3-phosphate + H+ + fa1coa,Iso-C14:0 CoA Isotetradecanoyl-CoA → 1-isotetradecanoyl-sn-glycerol 3-phosphate (12-methyl-tridecanoyl, iso-C14) + CoA  (cytosol)
   Genes: NN50_RS10310 and NN50_RS02790
   MetaNetX MNXR28664

80. isotetradecanoyl-1-acylglycerol-3-phosphate O-acyltransferase (ACOAAGPATI14), EC 2.3.1.51
   1-isotetradecanoyl-sn-glycerol 3-phosphate (12-methyl-tridecanoyl, iso-C14) + fa1coa,Iso-C14:0 CoA Isotetradecanoyl-CoA → CoA + H+ + 1,2-diisotetradecanoyl-sn-glycerol 3-phosphate (12-methyl-tridecanoyl, iso-C14)  (cytosol)
   Genes: NN50_RS07025
   MetaNetX MNXR28673

81. isotetradecanoyl-phosphatidate cytidylyltransferase (DASYNI14), EC 2.7.7.41
   CTP + H+ + 1,2-diisotetradecanoyl-sn-glycerol 3-phosphate (12-methyl-tridecanoyl, iso-C14) → CDP-1,2-diisotetradecanoylglycerol (12-methyl-tridecanoyl, iso-C14) + Diphosphate  (cytosol)
   Genes: NN50_RS10855
   MetaNetX MNXR80503